Lactobacillus agilis strain UMNLA5 (Tjmoutinho/Lactobacillus): Taurine and hypotaurine metabolism
Organism: Ligilactobacillus agilis
3 reactions and 6 genes.
The model file names no subsystems; reactions are grouped by the subsystem or pathway that their identifiers have in BiGG, VMH, KEGG or MetaCyc, so a group may be only a fragment of its pathway.

1. ATP:acetate phosphotransferase (rxn00225_c), EC 2.7.2.1, 2.7.2.15
   ATP + Acetate ⇌ ADP + Acetylphosphate  (cytosol)
   Genes: 1601_._10_._peg_._46 or 1601_._10_._peg_._788 or 1601_._10_._peg_._827

2. acetyl-CoA:phosphate acetyltransferase (rxn00173_c), EC 2.3.1.8
   Phosphate + Acetyl-CoA ⇌ CoA + Acetylphosphate  (cytosol)
   Genes: 1601_._10_._peg_._906

3. L-arginine:taurine amidinotransferase (rxn14301_c), EC 2.1.4.1
   L-Arginine + Taurine ⇌ Ornithine + Taurocyamine  (cytosol)
   Genes: 1601_._10_._peg_._1627 or 1601_._10_._peg_._2156